Valine, leucine and isoleucine degradation in Hydrotalea flava
Subsystem of EMBL GEMs Hydrotalea flava, a genome-scale metabolic model of Hydrotalea flava. It holds 4 reactions and 2 genes.
The model file names no subsystems; reactions are grouped by the subsystem or pathway that their identifiers have in BiGG, VMH, KEGG or MetaCyc, so a group may be only a fragment of its pathway.

1. 3-hydroxyacyl-CoA dehydratase (3-hydroxyisobutyryl-CoA) (mitochondria) (ECOAH12), EC 4.2.1.17
   H2O + 2-Methylprop-2-enoyl-CoA => (S)-3-Hydroxyisobutyryl-CoA  (cytosol)

2. 2 Methylprop 2 enoyl CoA  2 Methylbut 2 enoyl CoA (ECOAH9ir), EC 4.2.1.17
   H2O + Trans-2-Methylbut-2-enoyl-CoA <=> (S)-3-Hydroxy-2-methylbutyryl-CoA  (cytosol)
   Genes: WP_081299082.1

3. 3 hydroxyacyl CoA dehydrogenase  2 Methylacetoacetyl CoA (HACD9), EC 1.1.1.35
   Nicotinamide adenine dinucleotide + (S)-3-Hydroxy-2-methylbutyryl-CoA <=> H+ + Nicotinamide adenine dinucleotide - reduced + 2-Methyl-3-acetoacetyl-CoA  (cytosol)
   Genes: WP_081298990.1

4. 2-Methylacetyl-CoA thiolase (MACCOAT), EC 2.3.1.9
   Coenzyme A + 2-Methyl-3-acetoacetyl-CoA => Acetyl-CoA + Propanoyl-CoA  (cytosol)

Genes: WP_081299082.1, WP_081298990.1